One subsystem of Lactobacillus salivarius strain KLF004 (Tjmoutinho/Lactobacillus), a genome-scale metabolic model of Ligilactobacillus salivarius: 18 reactions and 5 genes.
The model file names no subsystems; reactions are grouped by the subsystem or pathway that their identifiers have in BiGG, VMH, KEGG or MetaCyc, so a group may be only a fragment of its pathway.

1. Dodecanoyl-[acyl-carrier protein]:malonyl-CoA C-acyltransferase(decarboxylating, oxoacyl- and enoyl-reducing), EC 1.3.1.9, 2.3.1.86
   NADH + 2 H+ + (2E)-Dodecenoyl-[acp] => NAD + Dodecanoyl-ACP  (cytosol)
   Genes: 1624__SBML_DOTZSBML_DOT__peg_._1049

2. dodecanoyl-[acyl-carrier-protein]:malonyl-[acyl-carrier-protein] C-acyltransferase (decarboxylating), EC 2.3.1.179, 2.3.1.180, 2.3.1.41
   Dodecanoyl-ACP + Malonyl-acyl-carrierprotein- => CO2 + 3-oxotetradecanoyl-acp + ACP  (cytosol)
   Genes: (1624__SBML_DOTZSBML_DOT__peg_._1059 or 1624__SBML_DOTZSBML_DOT__peg_._457) and 1624__SBML_DOTZSBML_DOT__peg_._1055

3. [Acyl-carrier-protein] acetyltransferase
   CoA + H+ + hexadecanoyl-acp <=> Palmitoyl-CoA + ACP  (cytosol)
   Genes: 1624__SBML_DOTZSBML_DOT__peg_._1057

4. Malonyl-CoA:[acyl-carrier-protein] S-malonyltransferase, EC 2.3.1.39, 2.3.1.85, 2.3.1.86
   H+ + Malonyl-CoA + ACP <=> CoA + Malonyl-acyl-carrierprotein-  (cytosol)
   Genes: 1624__SBML_DOTZSBML_DOT__peg_._1057

5. butyryl-[acyl-carrier protein]:malonyl-[acyl-carrier-protein] C-acyltransferase (decarboxylating), EC 2.3.1.179, 2.3.1.180, 2.3.1.41
   Butyryl-ACP + Malonyl-acyl-carrierprotein- => CO2 + 3-Oxohexanoyl-[acp] + ACP  (cytosol)
   Genes: (1624__SBML_DOTZSBML_DOT__peg_._1059 or 1624__SBML_DOTZSBML_DOT__peg_._457) and 1624__SBML_DOTZSBML_DOT__peg_._1055

6. acetyl-CoA:[acyl-carrier-protein] S-acetyltransferase, EC 2.3.1.179, 2.3.1.180, 2.3.1.38
   Acetyl-CoA + ACP <=> CoA + Acetyl-ACP  (cytosol)
   Genes: (1624__SBML_DOTZSBML_DOT__peg_._1059 or 1624__SBML_DOTZSBML_DOT__peg_._457) and 1624__SBML_DOTZSBML_DOT__peg_._1055

7. Acyl-[acyl-carrier-protein]:malonyl-[acyl-carrier-protein] C-acyltransferase (decarboxylating), EC 2.3.1.179, 2.3.1.180, 2.3.1.41
   Malonyl-acyl-carrierprotein- + Acetyl-ACP => CO2 + Acetoacetyl-ACP + ACP  (cytosol)
   Genes: (1624__SBML_DOTZSBML_DOT__peg_._1059 or 1624__SBML_DOTZSBML_DOT__peg_._457) and 1624__SBML_DOTZSBML_DOT__peg_._1055

8. hexanoyl-[acyl-carrier protein]:malonyl-[acyl-carrier-protein] C-acyltransferase (decarboxylating), EC 2.3.1.179, 2.3.1.180, 2.3.1.41
   H+ + Hexanoyl-ACP + Malonyl-acyl-carrierprotein- => CO2 + 3-oxooctanoyl-acp + ACP  (cytosol)
   Genes: (1624__SBML_DOTZSBML_DOT__peg_._1059 or 1624__SBML_DOTZSBML_DOT__peg_._457) and 1624__SBML_DOTZSBML_DOT__peg_._1055

9. Decanoyl-[acyl-carrier protein]:malonyl-[acyl-carrier-protein] C-acyltransferase (decarboxylating), EC 2.3.1.179, 2.3.1.180, 2.3.1.41
   Decanoyl-ACP + Malonyl-acyl-carrierprotein- => CO2 + 3-oxododecanoyl-acp + ACP  (cytosol)
   Genes: (1624__SBML_DOTZSBML_DOT__peg_._1059 or 1624__SBML_DOTZSBML_DOT__peg_._457) and 1624__SBML_DOTZSBML_DOT__peg_._1055

10. Tetradecanoyl-[acyl-carrier protein]:malonyl-[acyl-carrier-protein] C-acyltransferase (decarboxylating), EC 2.3.1.179, 2.3.1.180, 2.3.1.41
   Myristoyl-ACP + Malonyl-acyl-carrierprotein- => CO2 + 3-oxohexadecanoyl-acp + ACP  (cytosol)
   Genes: (1624__SBML_DOTZSBML_DOT__peg_._1059 or 1624__SBML_DOTZSBML_DOT__peg_._457) and 1624__SBML_DOTZSBML_DOT__peg_._1055

11. Octanoyl-[acyl-carrier protein]:malonyl-[acyl-carrier-protein] C-acyltransferase (decarboxylating), EC 2.3.1.179, 2.3.1.180, 2.3.1.41
   Octanoyl-ACP + Malonyl-acyl-carrierprotein- => CO2 + 3-oxodecanoyl-acp + ACP  (cytosol)
   Genes: (1624__SBML_DOTZSBML_DOT__peg_._1059 or 1624__SBML_DOTZSBML_DOT__peg_._457) and 1624__SBML_DOTZSBML_DOT__peg_._1055

12. Decanoyl-[acyl-carrier protein]:malonyl-CoA C-acyltransferase(decarboxylating, oxoacyl- and enoyl-reducing), EC 1.3.1.9, 2.3.1.86
   NADH + 2 H+ + (2E)-Decenoyl-[acp] => NAD + Decanoyl-ACP  (cytosol)
   Genes: 1624__SBML_DOTZSBML_DOT__peg_._1049

13. Butyryl-[acyl-carrier protein]:malonyl-CoA C-acyltransferase(decarboxylating, oxoacyl- and enoyl-reducing), EC 1.3.1.9, 2.3.1.86
   NADH + 2 H+ + But-2-enoyl-[acyl-carrier protein] => NAD + Butyryl-ACP  (cytosol)
   Genes: 1624__SBML_DOTZSBML_DOT__peg_._1049

14. rxn07579, EC 1.3.1.-, 1.3.1.9
   NADH + H+ + (2E)-Octadecenoyl-[acp] <=> NAD + Stearoyl-[acyl-carrier protein]  (cytosol)
   Genes: 1624__SBML_DOTZSBML_DOT__peg_._1049

15. Octanoyl-[acyl-carrier protein]:malonyl-CoA C-acyltransferase(decarboxylating, oxoacyl- and enoyl-reducing), EC 1.3.1.9, 2.3.1.86
   NADH + H+ + (2E)-Octenoyl-[acp] => NAD + Octanoyl-ACP  (cytosol)
   Genes: 1624__SBML_DOTZSBML_DOT__peg_._1049

16. Hexadecanoyl-[acyl-carrier protein]:malonyl-CoA C-acyltransferase(decarboxylating, oxoacyl- and enoyl-reducing), EC 1.3.1.9, 2.3.1.86
   NADH + H+ + (2E)-Hexadecenoyl-[acp] => NAD + hexadecanoyl-acp  (cytosol)
   Genes: 1624__SBML_DOTZSBML_DOT__peg_._1049

17. Tetradecanoyl-[acyl-carrier protein]:malonyl-CoA C-acyltransferase(decarboxylating, oxoacyl- and enoyl-reducing), EC 1.3.1.9, 2.3.1.86
   NADH + 2 H+ + (2E)-Tetradecenoyl-[acp] => NAD + Myristoyl-ACP  (cytosol)
   Genes: 1624__SBML_DOTZSBML_DOT__peg_._1049

18. Hexanoyl-[acyl-carrier protein]:malonyl-CoA C-acyltransferase(decarboxylating, oxoacyl- and enoyl-reducing), EC 1.3.1.9, 2.3.1.86
   NADH + H+ + (2E)-Hexenoyl-[acp] => NAD + Hexanoyl-ACP  (cytosol)
   Genes: 1624__SBML_DOTZSBML_DOT__peg_._1049

Subsystem: Fatty acid biosynthesis